Fatty Acid Degradation in an organism or community that the file does not name
Subsystem of allOutput (diCenzo-GC/S_meliloti_pSymA_swapping), a genome-scale metabolic model of an organism or community that the file does not name. It holds 5 reactions and 14 genes.
The model file names no subsystems; reactions are grouped by the subsystem or pathway that their identifiers have in BiGG, VMH, KEGG or MetaCyc, so a group may be only a fragment of its pathway.

1. Acetyl-CoA:acetyl-CoA C-acetyltransferase (rxn00178_c0), EC 2.3.1.9
   2 Acetyl-CoA <=> CoA + Acetoacetyl-CoA  (cytosol)
   Genes: (Annotated_BL225C.CDS.8577 or Annotated_BL225C.CDS.7301 or Annotated_BL225C.CDS.7643) or (Annotated_BL225C.CDS.13441 or Annotated_BL225C.CDS.7301 or Annotated_BL225C.CDS.7643 or Annotated_BL225C.CDS.11809 or Annotated_BL225C.CDS.10169)

2. (S)-3-Hydroxybutanoyl-CoA:NAD+ oxidoreductase (rxn01451_c0), EC 1.1.1.211, 1.1.1.35
   NAD + (S)-3-Hydroxybutyryl-CoA <=> NADH + H+ + Acetoacetyl-CoA  (cytosol)
   Genes: (Annotated_BL225C.CDS.9206 or Annotated_BL225C.CDS.7300) and Annotated_BL225C.CDS.7300

3. (S)-3-Hydroxybutanoyl-CoA hydro-lyase (rxn02167_c0), EC 4.2.1.-, 4.2.1.17, 4.2.1.55
   (S)-3-Hydroxybutyryl-CoA <=> H2O + Crotonyl-CoA  (cytosol)
   Genes: (Annotated_BL225C.CDS.13395 or Annotated_BL225C.CDS.8012 or Annotated_BL225C.CDS.9238 or Annotated_BL225C.CDS.7633) or (Annotated_BL225C.CDS.10955)

4. Butanoyl-CoA:oxygen 2-oxidoreductase (rxn00872_c0), EC 1.3.3.6, 1.3.8.1, 1.3.99.-
   FADH2 + Crotonyl-CoA => FAD + Butyryl-CoA  (cytosol)
   Genes: Annotated_BL225C.CDS.12688

5. (S)-3-Hydroxybutanoyl-CoA 3-epimerase (rxn02345_c0), EC 5.1.2.3
   (S)-3-Hydroxybutyryl-CoA <=> (R)-3-Hydroxybutanoyl-CoA  (cytosol)
   Genes: Annotated_BL225C.CDS.7300